One subsystem of 2702.513 (emmamglass/bacterialvaginosis_interactions), a genome-scale metabolic model of Gardnerella vaginalis: 5 reactions and 5 genes.
The model file names no subsystems; reactions are grouped by the subsystem or pathway that their identifiers have in BiGG, VMH, KEGG or MetaCyc, so a group may be only a fragment of its pathway.
The model names genes by KEGG entries, such as gva:HMPREF0424_1133. These are probably homologs, not this organism's own genes.

- 6-Methylmercaptopurine + PRPP ⇌ 6-Methylthioinosine-5'-monophosphate + PPi + H+ in the cytosol. 6-Methylthiopurine 5'-Monophosphate Ribonucleotide:Diphosphate Phospho-D-Ribosyltransferase (EC 2.4.2.8), encoded by gva:HMPREF0424_1133.
- Mercaptopurine + PRPP ⇌ 6-Thioinosine 5'-monophosphate + PPi + H+ in the cytosol. 6-Thioinosine 5'-Monophosphate:Diphosphate Phospho-D-Ribosyltransferase (EC 2.4.2.8), encoded by gva:HMPREF0424_1133.
- 6-Thioinosine 5'-monophosphate + H2O + NAD ⇌ 6-Thioxanthine 5'-monophosphate + NADH + H+ in the cytosol. 6-thioinosine 5'-monophosphate:NAD+ oxidoreductase (EC 1.1.1.205), encoded by gva:HMPREF0424_0814 or bed:BTURN675_524 or gva:HMPREF0424_1082.
- H2O + ATP + L-Glutamine + 6-Thioxanthine 5'-monophosphate ⇌ 6-Thioguanosine monophosphate + PPi + AMP + L-Glutamate + 3 H+ in the cytosol. 6-Thioxanthine 5'-Monophosphate:L-Glutamine Amido-Ligase (Amp-Forming) (EC 6.3.5.2), encoded by gva:HMPREF0424_0626.
- Thioguanine + PRPP ⇌ 6-Thioguanosine monophosphate + PPi + H+ in the cytosol. 6-Thioguanosine Monophosphate:Diphosphate Phospho-D-Ribosyltransferase (EC 2.4.2.8), encoded by gva:HMPREF0424_1133.

Subsystem: Drug metabolism - other enzymes